One subsystem of KBase model GCF_000020525.1, a genome-scale metabolic model of Chloroherpeton thalassium ATCC 35110: 7 reactions and 6 genes.
The model file names no subsystems; reactions are grouped by the subsystem or pathway that their identifiers have in BiGG, VMH, KEGG or MetaCyc, so a group may be only a fragment of its pathway.

reaction | equation | compartment | EC | gene rule | PMID
ATP:4-amino-5-hydroxymethyl-2-methylpyrimidine 5-phosphotransferase | ATP + Toxopyrimidine <=> ADP + H+ + 4-Amino-5-phosphomethyl-2-methylpyrimidine | cytosol | 2.7.1.49 | CTHA_RS10690 | -
ATP:4-amino-2-methyl-5-phosphomethylpyrimidine phosphotransferase | ATP + H+ + 4-Amino-5-phosphomethyl-2-methylpyrimidine <=> ADP + 4-Amino-2-methyl-5-diphosphomethylpyrimidine | cytosol | 2.7.4.7 | CTHA_RS10690 | -
2-methyl-4-amino-5-hydroxymethylpyrimidine-diphosphate:4-methyl-5-(2-phosphoethyl)-thiazole 2-methyl-4-aminopyridine-5-methenyltransferase | 4-Methyl-5--2-phosphoethyl-thiazole + 4-Amino-2-methyl-5-diphosphomethylpyrimidine <=> PPi + Thiamine phosphate | cytosol | 2.5.1.3 | CTHA_RS10695 | -
ATP:thiamin-phosphate phosphotransferase | ATP + H+ + Thiamine phosphate <=> ADP + TPP | cytosol | 2.7.4.16 | CTHA_RS06430 | -
glycine oxidase | Glycine => 3 H+ + Iminoglycine | cytosol | 1.4.3.19 | CTHA_RS10725 | -
1-Deoxy-D-xylulose-5-phosphate pyruvate-lyase (carboxylating) | Pyruvate + H+ + Glyceraldehyde3-phosphate => CO2 + 1-deoxy-D-xylulose5-phosphate | cytosol | 2.2.1.7 | CTHA_RS00905 | -
ATP:4-methyl-5-(2-hydroxyethyl)-thiazole 2-phosphotransferase | ATP + 4-Methyl-5--2-hydroxyethyl-thiazole <=> ADP + H+ + 4-Methyl-5--2-phosphoethyl-thiazole | cytosol | 2.7.1.50 | CTHA_RS08820 | -

Genes: CTHA_RS10695, CTHA_RS10690, CTHA_RS10725, CTHA_RS00905, CTHA_RS08820, CTHA_RS06430

Subsystem: Thiamine metabolism